One subsystem of 247156.8 (emmamglass/ProbioticsAndWomensHealth), a genome-scale metabolic model of Nocardia farcinica IFM 10152: 5 reactions and 17 genes.
The model file names no subsystems; reactions are grouped by the subsystem or pathway that their identifiers have in BiGG, VMH, KEGG or MetaCyc, so a group may be only a fragment of its pathway.
Identifiers like mnr:ACZ75_05710 are KEGG genes, often of other species, which seem to stand in for this genome's matching genes.

1. Acetyl-CoA:N6-hydroxy-L-lysine 6-acetyltransferase, EC 2.3.1.102
   Acetyl-CoA + N6-Hydroxy-L-lysine → N6-Acetyl-N6-hydroxylysine + CoA  (cytosol)
   Genes: mnr:ACZ75_05710

2. glutarate-semialdehyde:NAD+ oxidoreductase, EC 1.2.1.20
   5-Oxopentanoate + H2O + NAD ⇌ Glutarate + NADH + 2 H+  (cytosol)
   Genes: nfa:NFA_34350 or nfa:NFA_49970 or nfa:NFA_7250 or nfa:NFA_45120 or nfa:NFA_26820 or hdl:HALDL1_15620 or nfa:NFA_27730 or micb:MicB006_4131 or nfa:NFA_46640

3. 2,5-Diaminohexanoate:NAD+ oxidoreductase (deaminating), EC 1.4.1.12
   2,5-Diaminohexanoate + H2O + NAD ⇌ 2-Amino-5-oxohexanoate + NADH + NH3 + H+  (cytosol)
   Genes: nfa:NFA_24680 or nfa:NFA_27230 or nfa:NFA_25860 or sbh:SBI_01547 or nfa:NFA_12750 or mdu:MDUV_00200

4. 2,5-Diaminohexanoate:NADP+ oxidoreductase (deaminating), EC 1.4.1.12
   H2O + NADP + 2,5-Diaminohexanoate ⇌ NADPH + NH3 + H+ + 2-Amino-5-oxohexanoate  (cytosol)
   Genes: nfa:NFA_24680 or nfa:NFA_27230 or nfa:NFA_25860 or sbh:SBI_01547 or nfa:NFA_12750 or mdu:MDUV_00200

5. Lysine Decarboxylase, EC 4.1.1.18
   L-Lysine + H+ → CO2 + Cadaverine  (cytosol)
   Genes: nfa:NFA_6850

Subsystem: Lysine degradation